D-Glutamine and D-glutamate metabolism in an organism or community that the file does not name
Subsystem of Aliivibrio_sp_A21_bc65_testmultiplegenomes (TheMEMOLab/SalmonMicrobialGenomeAtlas_SMGA), a genome-scale metabolic model of an organism or community that the file does not name. It holds 3 reactions and 4 genes.
The model file names no subsystems; reactions are grouped by the subsystem or pathway that their identifiers have in BiGG, VMH, KEGG or MetaCyc, so a group may be only a fragment of its pathway.

1. glutamate racemase (R_rxn00193), EC 5.1.1.3
   L-Glutamate ⇌ D-Glutamate  (cytosol)
   Genes: Aliivibrio_sp._A21_bc65__testmultiplegenomes.RAST.CDS.3217 or Aliivibrio_sp._A21_bc65__testmultiplegenomes.RAST.CDS.2385

2. UDP N acetylmuramoyl L alanine D glutamate ligaseADP forming (R_rxn02008), EC 6.3.2.9
   ATP + D-Glutamate + UDP-N-acetylmuramoyl-L-alanine → H+ + ADP + Phosphate + UDP-N-acetylmuramoyl-L-alanyl-D-glutamate  (cytosol)
   Genes: Aliivibrio_sp._A21_bc65__testmultiplegenomes.RAST.CDS.2606

3. UDP N acetylmuramate L alanine ligase ADP forming (R_rxn02286), EC 6.3.2.8
   ATP + L-Alanine + UDP-N-acetylmuramate → H+ + ADP + Phosphate + UDP-N-acetylmuramoyl-L-alanine  (cytosol)
   Genes: Aliivibrio_sp._A21_bc65__testmultiplegenomes.RAST.CDS.2609

Genes: Aliivibrio_sp._A21_bc65__testmultiplegenomes.RAST.CDS.3217, Aliivibrio_sp._A21_bc65__testmultiplegenomes.RAST.CDS.2385, Aliivibrio_sp._A21_bc65__testmultiplegenomes.RAST.CDS.2606, Aliivibrio_sp._A21_bc65__testmultiplegenomes.RAST.CDS.2609